Other glycan degradation - Lactobacillus johnsonii NCC 533
KEGG pathway ljo00511
Organism: Lactobacillus johnsonii NCC 533 (Prokaryotes > Bacteria > Bacilli > Lactobacillus)
Derived from the reference map by orthology, which does not show that the pathway is active here.
Class: Metabolism > Glycan biosynthesis and metabolism

Genes
LJ_0854: beta-galactosidase small subunit [K01190; EC 3.2.1.23]
LJ_0855: beta-galactosidase large subunit [K01190; EC 3.2.1.23]
